AGORA 1.03 Exiguobacterium aurantiacum DSM 6208: Aminosugar metabolism
Organism: Exiguobacterium aurantiacum DSM 6208
13 reactions and 18 genes.

1. Hexosaminidase (AHEXASE3), EC 3.2.1.52
   N,N-diacetylchitobiose + H2O <-> 2 N-acetyl-D-glucosamine  (cytosol)
   Genes: g.241173.CDS.96

2. N-Acetylglucosamine Kinase (ACGAMK), EC 2.7.1.59
   N-acetyl-D-glucosamine + ATP -> N-acetyl-D-glucosamine 6-phosphate(2-) + ADP + H+  (cytosol)

3. Phosphoacetylglucosamine Mutase (ACGAMPM), EC 5.4.2.3
   N-acetyl-D-glucosamine 6-phosphate(2-) <-> N-Acetyl-D-glucosamine 1-phosphate  (cytosol)
   Genes: g.241173.CDS.1280

4. UDP-N-Acetylglucosamine Diphosphorylase (UAGDP), EC 2.7.7.23
   N-Acetyl-D-glucosamine 1-phosphate + H+ + UTP -> Diphosphate + UDP-N-acetyl-alpha-D-glucosamine(2-)  (cytosol)
   Genes: (g.241173.CDS.427 and g.241173.CDS.427) or g.241173.CDS.2508

5. UDP-N-acetylglucosamine 2-epimerase (UAG2E), EC 5.1.3.14
   UDP-N-acetyl-alpha-D-glucosamine(2-) <-> UDP-N-acetyl-D-mannosamine  (cytosol)
   Genes: g.241173.CDS.1681 or g.241173.CDS.1118 or g.241173.CDS.954

6. beta-1,4-N-acetylmannosaminyltransferase (UACMAMAT)
   UDP-N-acetyl-D-mannosamine + Undecaprenyl diphospho N-acetyl-glucosamine <-> N-Acetyl-beta-D-mannosaminyl-1,4-N-acetyl-D- glucosaminyldiphosphoundecaprenol + H+ + UDP  (cytosol)
   Genes: unknown gene

7. UDP-N-acetyl-D-glucosamine 2-epimerase (Hydrolysis) (UAG2EMA), EC 3.2.1.183, 5.1.3.14, 5.1.3.7
   H2O + UDP-N-acetyl-alpha-D-glucosamine(2-) <-> N-acetyl-D-mannosamine + H+ + UDP  (cytosol)
   Genes: g.241173.CDS.1681 or g.241173.CDS.1118 or g.241173.CDS.954

8. N-Acetyl-D-Mannosamine Kinase (AMANK), EC 2.7.1.60
   N-acetyl-D-mannosamine + ATP -> N-acetyl-D-mannosamine 6-phosphate(2-) + ADP + H+  (cytosol)
   Genes: g.241173.CDS.97

9. UDP-N-Acetylglucosamine 4-Epimerase (UAG4E), EC 5.1.3.2, 5.1.3.7
   UDP-N-acetyl-alpha-D-glucosamine(2-) <-> UDP-N-acetyl-D-galactosamine(2-)  (cytosol)
   Genes: g.241173.CDS.1775 or g.241173.CDS.61 or g.241173.CDS.1410 or g.241173.CDS.406

10. UDP-N-acetylglucosamine 1-carboxyvinyltransferase (EC 2.5.1.7) (UAGCVT_r)
   Phosphoenolpyruvate + UDP-N-acetyl-alpha-D-glucosamine(2-) <-> phosphate + UDP-N-acetyl-3-O-(1-carboxyvinyl)-D-glucosamine  (cytosol)
   Genes: g.241173.CDS.1513 or g.241173.CDS.316

11. N-Acetylglucosamine-6-Phosphate Deacetylase (AGDC), EC 3.5.1.25
   N-acetyl-D-glucosamine 6-phosphate(2-) + H2O -> acetate + D-Glucosamine 6-phosphate  (cytosol)
   Genes: g.241173.CDS.2936

12. Glucosamine-6-Phosphate Deaminase (G6PDA), EC 3.5.99.6
   D-Glucosamine 6-phosphate + H2O -> D-Fructose 6-phosphate + Ammonium  (cytosol)
   Genes: g.241173.CDS.2993

13. Glutamine-Fructose-6-Phosphate Transaminase (GF6PTA), EC 2.6.1.16
   D-Fructose 6-phosphate + L-glutamine -> D-Glucosamine 6-phosphate + L-glutamate(1-)  (cytosol)
   Genes: g.241173.CDS.297 or g.241173.CDS.171